Drug metabolism - cytochrome P450 in Gardnerella vaginalis JCP8522
Subsystem of 1261071.4 (emmamglass/bacterialvaginosis_interactions), a genome-scale metabolic model of Gardnerella vaginalis JCP8522. It holds 4 reactions and 2 genes.
The model file names no subsystems; reactions are grouped by the subsystem or pathway that their identifiers have in BiGG, VMH, KEGG or MetaCyc, so a group may be only a fragment of its pathway.
Gene identifiers with a prefix, such as gvg:HMPREF0421_20841, appear to be sequence matches in KEGG and can belong to other species.

- 2-Phenyl-1,3-propanediol monocarbamate + NAD <=> 3-Carbamoyl-2-phenylpropionaldehyde + NADH + H+ in the cytosol. 2-phenyl-1,3-propanediol monocarbamate:NAD+ oxidoreductase (EC 1.1.1.1), encoded by gvg:HMPREF0421_20841.
- 4-Hydroxy-5-phenyltetrahydro-1,3-oxazin-2-one + NAD => 5-Phenyl-1,3-oxazinane-2,4-dione + NADH + H+ in the cytosol. 4-hydroxy-5-phenyltetrahydro-1,3-oxazin-2-one:NAD+ oxidoreductase (EC 1.1.1.1), encoded by gvg:HMPREF0421_20841.
- Aldophosphamide + NADH + H+ <=> Alcophosphamide + NAD in the cytosol. alcophosphamide:NAD+ oxidoreductase (EC 1.1.1.1), encoded by gvg:HMPREF0421_20841.
- GSH + Aldophosphamide <=> 4-Glutathionyl cyclophosphamide + H2O in the cytosol. 4-Glutathionyl Cyclophosphamide Hydrolase (EC 2.5.1.18), encoded by abs:AZOBR_p1130155.